A KEGG organism pathway
Organism: Psychromonas ingrahamii (Prokaryotes > Bacteria > other Gammaproteobacteria > Psychromonas)
Projected from a reference pathway through KEGG orthologs, so not all of it need apply to this organism.

Reaction sequence 1
Step 1: Sulfate => Adenylyl sulfate. ATP + Sulfate <=> Diphosphate + Adenylyl sulfate (R00529, EC 2.7.7.4). Catalysed by sulfate adenylyltransferase subunit 1: Ping_0798; sulfate adenylyltransferase subunit 2: Ping_0796.
Step 2: Adenylyl sulfate => 3'-Phosphoadenylyl sulfate. ATP + Adenylyl sulfate <=> ADP + 3'-Phosphoadenylyl sulfate (R00509, EC 2.7.1.25). Catalysed by adenylylsulfate kinase: Ping_0800.
Step 3: 3'-Phosphoadenylyl sulfate => Sulfite. Thioredoxin + 3'-Phosphoadenylyl sulfate <=> Thioredoxin disulfide + Sulfite + Adenosine 3',5'-bisphosphate (R02021, EC 1.8.4.8). Catalysed by phosphoadenosine phosphosulfate reductase: Ping_3436.
Step 4: Sulfite => Hydrogen sulfide. Hydrogen sulfide + 3 NADP+ + 3 H2O <=> Sulfite + 3 NADPH + 3 H+ (R00858, EC 1.8.1.2). Catalysed by sulfite reductase (NADPH) flavoprotein alpha-component: Ping_0272, Ping_3434; sulfite reductase (NADPH) hemoprotein beta-component: Ping_3435.

Further reactions
Thiosulfate => Tetrathionate. 2 Thiosulfate + 2 Ferricytochrome c <=> Tetrathionate + 2 Ferrocytochrome c (R00029, EC 1.8.2.2). Catalysed by thiosulfate dehydrogenase: Ping_1309.
Hydrogen sulfide => L-Cysteine. O-Acetyl-L-serine + Hydrogen sulfide <=> L-Cysteine + Acetate (R00897, EC 2.5.1.47). Catalysed by cysteine synthase: Ping_2438.

Name of this pathway: Sulfur cycle - Psychromonas ingrahamii
KEGG pathway pin01320
Class: Pathway map

Modules complete in this genome
Cysteine biosynthesis, serine => cysteine (M00021)
Assimilatory sulfate reduction, sulfate => H2S (M00176)
